One subsystem of AGORA2 Salmonella enterica subsp enterica serovar Enteritidis str CDC 2010K 1566, a genome-scale metabolic model of Salmonella enterica subsp enterica serovar Enteritidis str CDC 2010K 1566, version 2.01: 18 reactions and 17 genes.

reaction | equation | compartment | EC | gene rule | PMID
L-aspartate oxidase | L-aspartate + H2O + O2 -> Hydrogen peroxide + Ammonium + Oxaloacetate | cytosol | 1.4.3.16 | SEEE1566_RS41970 | -
L-aspartate oxidase | L-aspartate + Fumarate -> H+ + Iminoaspartate + Succinate | cytosol | 1.4.3.16 | - | -
quinolinate synthase | Dihydroxyacetone phosphate + Iminoaspartate -> 2 H2O + phosphate + quinolinate(2-) | cytosol | 4.1.99.- | 882875.3.1682.peg | -
Nicotinate-Nucleotide Diphosphorylase (Carboxylating) | 2 H+ + 5-Phospho-alpha-D-ribose 1-diphosphate + quinolinate(2-) -> CO2 + Nicotinate D-ribonucleotide + Diphosphate | cytosol | 2.4.2.19 | 882875.3.3061.peg | -
Nicotinate-Nucleotide Adenylyltransferase | ATP + H+ + Nicotinate D-ribonucleotide -> Deamino-NAD+ + Diphosphate | cytosol | 2.7.7.1, 2.7.7.18 | 882875.3.1458.peg | -
NAD synthase (nh3) | ATP + Deamino-NAD+ + Ammonium -> AMP + H+ + NAD+ + Diphosphate | cytosol | 6.3.1.5, 6.3.5.1 | 882875.3.4227.peg | -
Nicotinate-nucleotide dimethylbenzimidazole phosphoribosyltransferase | 5,6-Dimethylbenzimidazole + Nicotinate D-ribonucleotide -> N1-(5-Phospho-alpha-D-ribosyl)-5,6-dimethylbenzimidazole + H+ + Nicotinate | cytosol | 2.4.2.21 | SEEE1566_RS44780 | -
NAPRTase | H+ + Nicotinate + 5-Phospho-alpha-D-ribose 1-diphosphate -> Nicotinate D-ribonucleotide + Diphosphate | cytosol | 2.4.2.11 | SEEE1566_RS36060 | -
Nicotinate D-Ribonucleotide Phosphohydrolase | H2O + Nicotinate D-ribonucleotide -> Nicotinate D-ribonucleoside + phosphate | cytosol | 3.1.3.-, 3.1.3.5 | SEEE1566_RS26585 or SEEE1566_RS26315 | -
nucleotide phosphatase | H+ + Nicotinate + alpha-D-Ribose 1-phosphate <-> Nicotinate D-ribonucleoside + phosphate | cytosol | 2.4.2.1 | SEEE1566_RS26875 | -
L-aspartate oxidase | L-aspartate + O2 -> Hydrogen peroxide + H+ + Iminoaspartate | cytosol | 1.4.3.16 | 882875.3.3870.peg | -
NAD Kinase | ATP + NAD+ -> ADP + H+ + NADP+ | cytosol | 2.7.1.23 | SEEE1566_RS39045 | -
NAD kinase (dTTP) | dTTP + NAD+ -> dTDP + H+ + NADP+ | cytosol | 2.7.1.23 | SEEE1566_RS39045 | -
nicotinamide-nucleotide adenylyltransferase | ATP + H+ + NMN -> NAD+ + Diphosphate | cytosol | 2.7.7.1, 2.7.7.18 | SEEE1566_RS26845 | -
NMN phosphatase | ADP + H+ + NMN -> ATP + N-Ribosylnicotinamide | cytosol | 3.1.3.2 | SEEE1566_RS26845 | -
Purine-Nucleoside Phosphorylase | phosphate + N-Ribosylnicotinamide <-> H+ + Nicotinamide + alpha-D-Ribose 1-phosphate | cytosol | 2.4.2.-, 2.4.2.1 | SEEE1566_RS26875 | -
nicotinamidase | H2O + Nicotinamide -> Nicotinate + Ammonium | cytosol | 3.5.1.19 | SEEE1566_RS43700 | -
NAD(P) transhydrogenase (B-specific) | NAD+ + NADPH <-> NADH + NADP+ | cytosol | 1.6.1.1 | SEEE1566_RS26430 or SEEE1566_RS32795 or SEEE1566_RS32800 | -

Genes: SEEE1566_RS41970, 882875.3.3870.peg, SEEE1566_RS39045, 882875.3.4227.peg, SEEE1566_RS36060, SEEE1566_RS26845, SEEE1566_RS43700, 882875.3.1458.peg, SEEE1566_RS44780, 882875.3.3061.peg, SEEE1566_RS26875, SEEE1566_RS26585, SEEE1566_RS26315, 882875.3.1682.peg, SEEE1566_RS26430, SEEE1566_RS32795, SEEE1566_RS32800

Subsystem: NAD metabolism